# Degradation of flavonoids - Salmonella enterica subsp. enterica serovar Paratyphi A AKU12601
KEGG pathway sek00946
Organism: Salmonella enterica subsp. enterica serovar Paratyphi A AKU12601 (Prokaryotes > Bacteria > Enterobacteria > Salmonella)
Projected from a reference pathway through KEGG orthologs, so not all of it need apply to this organism.
Class: Metabolism > Biosynthesis of other secondary metabolites

Reactions:
Daidzin => Daidzein. Daidzin + H2O <=> Daidzein + beta-D-Glucose (R13051, EC 3.2.1.21). Catalysed by beta-glucosidase: SSPA0644.
Genistin => Genistein. Genistin + H2O <=> Genistein + beta-D-Glucose (R13052, EC 3.2.1.21). Catalysed by beta-glucosidase: SSPA0644.
Isoquercitrin => Quercetin. Isoquercitrin + H2O <=> Quercetin + beta-D-Glucose (R13065, EC 3.2.1.21). Catalysed by beta-glucosidase: SSPA0644.
Naringenin 7-O-beta-D-glucoside => Naringenin. Naringenin 7-O-beta-D-glucoside + H2O <=> Naringenin + beta-D-Glucose (R13081, EC 3.2.1.21). Catalysed by beta-glucosidase: SSPA0644.
